Arginine biosynthesis - Exiguobacterium sp. AT1b
KEGG pathway eat00220
Organism: Exiguobacterium sp. AT1b (Prokaryotes > Bacteria > Bacilli > Exiguobacterium)
The steps and any description are KEGG's general ones. This genome's genes are matched to them by orthology.
Class: Metabolism > Amino acid metabolism

[Ornithine biosynthesis, glutamate => ornithine (module M00028, complete in this genome)]
(1) L-Glutamate => N-Acetyl-L-glutamate. Acetyl-CoA + L-Glutamate <=> CoA + N-Acetyl-L-glutamate (R00259, EC 2.3.1.1). Catalysed by glutamate N-acetyltransferase / amino-acid N-acetyltransferase: EAT1b_2065.
(2) N-Acetyl-L-glutamate => N-Acetyl-L-glutamate 5-phosphate. ATP + N-Acetyl-L-glutamate <=> ADP + N-Acetyl-L-glutamate 5-phosphate (R02649, EC 2.7.2.8). Catalysed by acetylglutamate kinase: EAT1b_2066.
(3) N-Acetyl-L-glutamate 5-phosphate => N-Acetyl-L-glutamate 5-semialdehyde. N-Acetyl-L-glutamate 5-semialdehyde + Orthophosphate + NADP+ <=> N-Acetyl-L-glutamate 5-phosphate + NADPH + H+ (R03443, EC 1.2.1.38). Catalysed by N-acetyl-gamma-glutamyl-phosphate reductase: EAT1b_2064.
(4) N-Acetyl-L-glutamate 5-semialdehyde => N-Acetylornithine. N-Acetylornithine + 2-Oxoglutarate <=> N-Acetyl-L-glutamate 5-semialdehyde + L-Glutamate (R02283, EC 2.6.1.11). Catalysed by acetylornithine/N-succinyldiaminopimelate aminotransferase: EAT1b_2067.
(5) N-Acetylornithine <=> L-Ornithine. N-Acetylornithine + L-Glutamate <=> L-Ornithine + N-Acetyl-L-glutamate (R02282, EC 2.3.1.35). Catalysed by glutamate N-acetyltransferase / amino-acid N-acetyltransferase: EAT1b_2065.

[Arginine biosynthesis, ornithine => arginine (module M00844, complete in this genome)]
(1) Carbamoyl phosphate + L-Ornithine => L-Citrulline. Carbamoyl phosphate + L-Ornithine <=> Orthophosphate + L-Citrulline (R01398, EC 2.1.3.3). Catalysed by ornithine carbamoyltransferase: EAT1b_1476, EAT1b_2070.
(2) L-Citrulline + L-Aspartate => N-(L-Arginino)succinate. ATP + L-Citrulline + L-Aspartate <=> AMP + Diphosphate + N-(L-Arginino)succinate (R01954, EC 6.3.4.5). Catalysed by argininosuccinate synthase: EAT1b_0368.
(3) N-(L-Arginino)succinate => L-Arginine + Fumarate. N-(L-Arginino)succinate <=> Fumarate + L-Arginine (R01086, EC 4.3.2.1). Catalysed by argininosuccinate lyase: EAT1b_0369.

[Further reactions]
- Ammonia => L-Glutamine. ATP + L-Glutamate + Ammonia <=> ADP + Orthophosphate + L-Glutamine (R00253, EC 6.3.1.2). Catalysed by glutamine synthetase: EAT1b_0411, EAT1b_0300.
- L-Arginine => L-Ornithine + Urea. L-Arginine + H2O <=> L-Ornithine + Urea (R00551, EC 3.5.3.1). Catalysed by arginase: EAT1b_1596.
- L-Glutamate <=> Ammonia. L-Glutamate + NAD+ + H2O <=> 2-Oxoglutarate + Ammonia + NADH + H+ (R00243, EC 1.4.1.2). Catalysed by glutamate dehydrogenase: EAT1b_2980.
- Ammonia <=> Carbamoyl phosphate. ATP + Ammonia + HCO3- <=> ADP + Carbamoyl phosphate + H2O (R00150, EC 2.7.2.2). Catalysed by carbamate kinase: EAT1b_1474.
- L-Arginine <=> L-Citrulline. L-Arginine + H2O <=> L-Citrulline + Ammonia (R00552, EC 3.5.3.6). Catalysed by arginine deiminase: EAT1b_1477.
- L-Arginine <=> L-Citrulline. 2 L-Arginine + 3 Reduced flavodoxin + 4 Oxygen <=> 2 L-Citrulline + 2 Nitric oxide + 3 Oxidized flavodoxin + 4 H2O (R11711, EC 1.14.14.47). Catalysed by nitric-oxide synthase, bacterial: EAT1b_1019.
- L-Glutamine => Ammonia. L-Glutamine + H2O <=> L-Glutamate + Ammonia (R00256, EC 3.5.1.2). Catalysed by glutaminase: EAT1b_2251; phosphoribosylformylglycinamidine synthase subunit PurQ / glutaminase: EAT1b_2228.
- 2-Oxoglutarate => L-Glutamate. L-Aspartate + 2-Oxoglutarate <=> Oxaloacetate + L-Glutamate (R00355, EC 2.6.1.1). Catalysed by aspartate aminotransferase: EAT1b_3021.

[Modules complete in this genome]
- Ornithine biosynthesis, glutamate => ornithine (M00028)
- Arginine biosynthesis, ornithine => arginine (M00844)
